Lipopolysaccharide Biosynthesis / Recycling in Snodgrassella alvi wkB2
Subsystem of KBase model GCF_000600005.1, a genome-scale metabolic model of Snodgrassella alvi wkB2. It holds 10 reactions.
The model file names no subsystems; reactions are grouped by the subsystem or pathway that their identifiers have in BiGG, VMH, KEGG or MetaCyc, so a group may be only a fragment of its pathway.

1. LPS heptose kinase I (LPS core synthesis) (rxn08708_c0)
   ATP + heptosyl-heptosyl-kdo2-lipidA → ADP + 4 H+ + phospho-heptosyl-heptosyl-kdo2-lipidA  (cytosol)

2. heptosyltransferase III (LPS core synthesis) (rxn08712_c0)
   ADP-L-glycero-D-manno-heptose + phospho-heptosyl-heptosyl-kdo2-lipidA → ADP + heptosyl-phospho-heptosyl-heptosyl-kdo2-lipidA  (cytosol)

3. LPS heptose kinase II (LPS core synthesis) (rxn08709_c0)
   ATP + heptosyl-phospho-heptosyl-heptosyl-kdo2-lipidA → ADP + H+ + phospho-heptosyl-phospho-heptosyl-heptosyl-kdo2-lipidA  (cytosol)

4. 3-deoxy-D-manno-octulosonic acid transferase III (LPS core biosynthesis) (rxn08954_c0)
   CMP-KDO + phospho-heptosyl-phospho-heptosyl-heptosyl-kdo2-lipidA → CMP + H+ + kdo-phospho-heptosyl-phospho-heptosyl-heptosyl-kdo2-lipidA  (cytosol)

5. rhamnosyltransferase I (LPS core biosynthesis) (rxn09225_c0)
   4 H+ + dTDP-rhamnose + kdo-phospho-heptosyl-phospho-heptosyl-heptosyl-kdo2-lipidA → dTDP + inner core oligosaccharide lipid A  (cytosol)

6. glucosyltransferase I (LPS core synthesis) (rxn08618_c0)
   UDP-glucose + inner core oligosaccharide lipid A → UDP + 4 H+ + glucosyl-inner core oligosaccharide lipid A  (cytosol)

7. galactosyltransferase I (LPS core synthesis) (rxn08583_c0)
   UDP-glucose + glucosyl-inner core oligosaccharide lipid A → UDP + galactosyl-glucosyl-inner core oligosaccharide lipid A  (cytosol)

8. glucosyltransferase II (LPS core synthesis) (rxn08619_c0)
   UDP-glucose + galactosyl-glucosyl-inner core oligosaccharide lipid A → UDP + glucosyl-galactosyl-glucosyl-inner core oligosaccharide lipid A  (cytosol)

9. glucosyltransferase III (LPS core synthesis) (rxn08620_c0)
   UDP-glucose + glucosyl-galactosyl-glucosyl-inner core oligosaccharide lipid A → UDP + glucosyl-glucosyl-galactosyl-glucosyl-inner core oligosaccharide lipid A  (cytosol)

10. heptosyltransferase IV (LPS core synthesis) (rxn08713_c0)
   ADP-L-glycero-D-manno-heptose + glucosyl-glucosyl-galactosyl-glucosyl-inner core oligosaccharide lipid A → ADP + core oligosaccharide lipid A  (cytosol)